# Cardiolipin Biosynthesis CL(18:2(9Z,12Z)/20:5(5Z,8Z,11Z,14Z,17Z)/20:5(5Z,8Z,11Z,14Z,17Z)/18:0) (SMP0658515)

Organism: Rattus norvegicus
Category: Metabolite Pathway / Metabolic

## Summary
Cardiolipin (CL) is an important component of the inner mitochondrial membrane where it constitutes about 20% of the total lipid composition. It is essential for the optimal function of numerous enzymes that are involved in mitochondrial energy metabolism (Wikipedia). Cardiolipin biosynthesis occurs mainly in the mitochondria, but there also exists an alternative synthesis route for CDP-diacylglycerol that takes place in the endoplasmic reticulum. This second route may supplement this pathway. All membrane-localized enzymes are coloured dark green in the image. First, dihydroxyacetone phosphate (or glycerone phosphate) from glycolysis is used by the cytosolic enzyme glycerol-3-phosphate dehydrogenase [NAD(+)] to synthesize sn-glycerol 3-phosphate. Second, the mitochondrial outer membrane enzyme glycerol-3-phosphate acyltransferase esterifies an acyl-group to the sn-1 position of sn-glycerol 3-phosphate to form 1-acyl-sn-glycerol 3-phosphate (lysophosphatidic acid or LPA). Third, the enzyme 1-acyl-sn-glycerol-3-phosphate acyltransferase converts LPA into phosphatidic acid (PA or 1,2-diacyl-sn-glycerol 3-phosphate) by esterifying an acyl-group to the sn-2 position of the glycerol backbone. PA is then transferred to the inner mitochondrial membrane to continue cardiolipin synthesis. Fourth, magnesium-dependent phosphatidate cytidylyltransferase catalyzes the conversion of PA into CDP-diacylglycerol. Fifth, CDP-diacylglycerol--glycerol-3-phosphate 3-phosphatidyltransferase synthesizes phosphatidylglycerophosphate (PGP). Sixth, phosphatidylglycerophosphatase and protein-tyrosine phosphatase dephosphorylates PGP to form phosphatidylglycerol (PG). Last, cardiolipin synthase catalyzes the synthesis of cardiolipin by transferring a phosphatidyl group from a second CDP-diacylglycerol to PG. It requires a divalent metal cation cofactor.

## References
PMID 15057822, PMID 22673903, PMID 15489334, PMID 15632090